486.36 (emmamglass/Bacterial_Pathogens_GENRE_Database): Phenylalanine metabolism
Organism: Neisseria lactamica
7 reactions and 11 genes.
The model file names no subsystems; reactions are grouped by the subsystem or pathway that their identifiers have in BiGG, VMH, KEGG or MetaCyc, so a group may be only a fragment of its pathway.
Identifiers like npu:Npun_R3683 are KEGG genes, often of other species, which seem to stand in for this genome's matching genes.

1. Caffeoyl-CoA O-methyltransferase (rxn33688_c), EC 2.1.1.104
   Caffeoyl-CoA + S-Adenosyl-L-methionine <-> Feruloyl-CoA + S-Adenosyl-homocysteine + H+  (cytosol)
   Genes: npu:Npun_R3683

2. 2,3-Dehydroadipyl-Coa Hydratase (rxn37816_c), EC 4.2.1.17
   (3S)-3-Hydroxyadipyl-CoA <-> 5-Carboxy-2-pentenoyl-CoA + H2O  (cytosol)
   Genes: dex:HWD60_13890

3. Phenylalanine Transaminase (rxn38254_c), EC 2.6.1.1, 2.6.1.5, 2.6.1.57
   L-Glutamate + Phenylpyruvate <-> 2-Oxoglutarate + L-Phenylalanine  (cytosol)
   Genes: nla:NLA_7010 or nmp:NMBB_1930 or nla:NLA_17000 or pmut:DPM13_18890

4. Aminephen-Rxn.P (rxn19157_c), EC 1.4.3.21, 1.4.3.4, 1.4.3.6
   Phenethylamine + H2O + O2 -> alpha-Tolualdehyde + NH3 + H2O2  (cytosol)
   Genes: bgz:XH91_30775

5. 2-phenylacetamide amidohydrolase (rxn32389_c), EC 3.5.1.4
   2-Phenylacetamide + H2O + H+ <-> NH3 + PACT  (cytosol)
   Genes: vei:Veis_0353

6. Phenylacetate-Coa Ligase (rxn30045_c), EC 6.2.1.30
   PACT + ATP + CoA -> PPi + AMP + 2 H+ + Phenylacetyl-CoA  (cytosol)
   Genes: dwd:DSCW_47150

7. Phenylacetyl-Coa:Oxygen Oxidoreductase (1,2-Epoxidizing) (rxn16679_c), EC 1.14.13.149
   Phenylacetyl-CoA + NADPH + O2 + H+ -> 2-(1,2-Epoxy-1,2-dihydrophenyl)acetyl-CoA + H2O + NADP  (cytosol)
   Genes: fat:DVK85_05440 or pko:PKOR_22185

Genes: npu:Npun_R3683, fat:DVK85_05440, pko:PKOR_22185, dex:HWD60_13890, nla:NLA_7010, nmp:NMBB_1930, nla:NLA_17000, pmut:DPM13_18890, dwd:DSCW_47150, bgz:XH91_30775, vei:Veis_0353